Biosynthesis of siderophore group nonribosomal peptides - Corynebacterium pseudotuberculosis 267
KEGG pathway cor01053
Organism: Corynebacterium pseudotuberculosis 267 (Prokaryotes > Bacteria > Actinomycetota > Corynebacterium)
Derived from the reference map by orthology, which does not show that the pathway is active here.
Class: Metabolism > Metabolism of terpenoids and polyketides

Reactions
- Chorismate <=> Isochorismate (R01717, EC 5.4.4.2). Catalysed by isochorismate synthase: menF (Cp267_0938).
- 2,3-Dihydroxybenzoate => Enterochelin. 6 ATP + 3 2,3-Dihydroxybenzoate + 3 L-Serine <=> Enterochelin + 6 AMP + 6 Diphosphate (R07644, EC 6.3.2.14). Catalysed by enterobactin synthetase component D / holo-[acyl-carrier protein] synthase: entD (Cp267_1329).

Other genes on the map
- /: holo-[acyl-carrier protein] synthase [EC:6.3.2.14 2.7.8.7]
